Pentose and glucuronate interconversions in Prevotella timonensis CRIS 5C-B1
Subsystem of AGORA 1.03 Prevotella timonensis CRIS 5C-B1, a genome-scale metabolic model of Prevotella timonensis CRIS 5C-B1. It holds 7 reactions and 7 genes.

1. arabinose-5-phosphate isomerase (A5PISO), EC 5.3.1.13
   D-ribulose 5-phosphate(2-) <=> D-Arabinose 5-phosphate  (cytosol)
   Genes: g.2933.peg.931

2. L-arabinose isomerase (ARAI), EC 5.3.1.4, 5.3.1.5
   L-arabinose <=> L-Ribulose  (cytosol)
   Genes: g.2933.peg.2321

3. D ribose aldose ketose isomerase (DRIBI)
   D-ribose <=> D-ribulose  (cytosol)
   Genes: g.2933.peg.2100

4. L-ribulose-5-phosphate 3-epimerase (RB5PE)
   L-Ribulose 5-phosphate <=> L-Xylulose 5-phosphate  (cytosol)
   Genes: 679189.3.peg.861

5. L-ribulose-phosphate 4-epimerase (RBP4E), EC 5.1.3.4
   L-Ribulose 5-phosphate <=> D-xylulose 5-phosphate(2-)  (cytosol)
   Genes: g.2933.peg.2296

6. UDPglucoseNAD+ oxidoreductase (UDPGDr)
   Water + 2 Nicotinamide adenine dinucleotide + UDPglucose <=> 3 proton + 2 Nicotinamide adenine dinucleotide - reduced + UDP-D-glucuronate  (cytosol)
   Genes: g.2933.peg.1493

7. xylose isomerase (XYLI1), EC 5.3.1.5
   aldehydo-D-xylose <=> D-xylulose  (cytosol)
   Genes: g.2933.peg.447